A KEGG organism pathway
Organism: Riemerella anatipestifer CH3 (Prokaryotes > Bacteria > Bacteroidota > Riemerella)
The steps and any description are KEGG's general ones. This genome's genes are matched to them by orthology.

[Interactions and regulation (reference wiring, genes placed by orthology)]
Lipoprotein is linked to the complex of M949_1918 [lolD] + M949_1856 [lolC_E_F]/M949_0730 [lolC_E_F] (relation type not given).
Lipopolysaccharide is linked to the complex of M949_0600 [lptB] + M949_1102 [lptG] + M949_0152 [lptF] (relation type not given).
Phospholipid is linked to the complex of M949_1723 [mlaF] + M949_1724 [mlaE] + M949_1365 [mlaD] (relation type not given).

[Genes]
M949_1365: mammalian cell entry related domain protein [K02067]
M949_1724: ABC-type transport system, permease component [K02066]
M949_1723: ABC transporter related protein [K02065]
M949_1856: hypothetical protein [K09808]
M949_0730: hypothetical protein [K09808]
M949_1918: ABC transporter related protein [K09810; EC 7.6.2.-]
M949_0152: permease yjgp/yjgq family protein [K07091]
M949_1102: permease yjgp/yjgq family protein [K11720]
M949_0600: ABC transporter related protein [K06861; EC 7.5.2.5]
M949_0629: nitrous oxide reductase maturation transmembrane protein nosy [K19341]
M949_0628: ABC transporter related protein [K19340]
M949_0314: cell division protein ftsx [K09811]
M949_1348: ABC transporter related protein [K09812]
M949_0842: ABC transporter related protein [K11085; EC 7.5.2.6]
M949_1408: ABC transporter related protein [K18889]
M949_0669: ABC transporter related protein [K18890]

This pathway is ABC transporters - Riemerella anatipestifer CH3.
KEGG pathway rat02010
Class: Environmental Information Processing > Membrane transport
